dTDP-N-acetylthomosamine biosynthesis in an organism or community that the file does not name
Subsystem of output_orthofinder_from_IAI1 (PaulineGHG/aucomana), a genome-scale metabolic model of an organism or community that the file does not name. It holds 4 reactions and 5 genes.

- dTTP + H+ + α-D-glucopyranose 1-phosphate -> dTDP-α-D-glucose + diphosphate in the cytosol. glucose-1-phosphate thymidylyltransferase, encoded by EcHS_A2181 and EcHS_A4006.
- dTDP-α-D-glucose -> H2O + dTDP-4-dehydro-6-deoxy-α-D-glucopyranose in the cytosol. dTDP-glucose 4,6-dehydratase, encoded by EcHS_A4005.
- dTDP-4-amino-4,6-dideoxy-α-D-galactose + 2-oxoglutarate <-> dTDP-4-dehydro-6-deoxy-α-D-glucopyranose + L-glutamate in the cytosol. TDP-4-oxo-6-deoxy-D-glucose transaminase, encoded by EcHS_A4008.
- dTDP-4-amino-4,6-dideoxy-α-D-galactose + acetyl-CoA -> H+ + dTDP-4-acetamido-α-D-fucose + CoA in the cytosol. TDP-fucosamine acetyltransferase, encoded by EcHS_A4007.